One subsystem of 208480.4 (emmamglass/ProbioticsAndWomensHealth), a genome-scale metabolic model of Bowdeniella nasicola: 9 reactions and 8 genes.
The model file names no subsystems; reactions are grouped by the subsystem or pathway that their identifiers have in BiGG, VMH, KEGG or MetaCyc, so a group may be only a fragment of its pathway.
The model names genes by KEGG entries, such as hpaz:K756_11830. These are probably homologs, not this organism's own genes.

reaction | equation | compartment | EC | gene rule | PMID
(5-Glutamyl)-peptide:amino-acid 5-glutamyltransferase | R-S-Glutathione + H2O <=> R-S-Cysteinylglycine + L-Glutamate | cytosol | 2.3.2.2 | hpaz:K756_11830 | -
Glutathione Gamma-Glutamylaminopeptidase | H2O + GSH <=> L-Glutamate + Cys-Gly | cytosol | 2.3.2.2, 3.4.19.13 | hpaz:K756_11830 | -
Gamma-Glutamylcysteine Synthetase | ATP + L-Glutamate + L-Cysteine => gamma-Glutamylcysteine + ADP + Phosphate + H+ | cytosol | 6.3.2.2 | cet:B8281_17430 | -
Glutathione Synthase | ATP + Glycine + gamma-Glutamylcysteine => ADP + Phosphate + GSH + H+ | cytosol | 6.3.2.3 | orn:DV701_15415 | -
Glutathione:L-Amino-Acid 5-Glutamyltransferase | GSH + L-Amino acid <=> (5-L-Glutamyl)-L-amino acid + Cys-Gly | cytosol | 2.3.2.2 | hpaz:K756_11830 | -
L-cysteinylglycine dipeptidase | H2O + Cys-Gly <=> L-Cysteine + Glycine | cytosol | 3.4.11.1, 3.4.11.2, 3.4.11.23 | gez:FE251_08975 or gez:FE251_03930 or avu:BK816_04470 | -
Cytosol Aminopeptidase | H2O + R-S-Cysteinylglycine <=> R-S-Alanine + Glycine | cytosol | 3.4.11.1, 3.4.11.2, 3.4.11.23 | gez:FE251_08975 or gez:FE251_03930 or avu:BK816_04470 | -
Isocitrate Dehydrogenase (Nadp+) | NADP + Isocitrate => NADPH + CO2 + 2-Oxoglutarate | cytosol | 1.1.1.42 | aer:AERYTH_03940 | -
S-adenosylmethioninamine:cadaverine 3-aminopropyltransferase | Cadaverine + S-Adenosylmethioninamine <=> Aminopropylcadaverine + H+ + 5-Methylthioadenosine | cytosol | 2.5.1.16 | pus:CKA81_16760 | -

Subsystem: Glutathione metabolism